One subsystem of HOT1A3_carveme_annotations_gapfill_model_SEED_model (wosnat/HOT1A3-model), a genome-scale metabolic model of an organism or community that the file does not name: 198 reactions and 128 genes (part 2 of 2).
The model file names no subsystems; reactions are grouped by the subsystem or pathway that their identifiers have in BiGG, VMH, KEGG or MetaCyc, so a group may be only a fragment of its pathway.

reaction | equation | compartment | EC | gene rule | PMID
manganese transport in via proton symport | Mn2+ [extracellular_0] + H+ [extracellular_0] => Mn2+ [cytosol_0] + H+ [cytosol_0] | several | 2.A.55.-.- | ACZ81_RS15530 | -
Guanosine ion-coupled transport | H+ [extracellular_0] + Guanosine [extracellular_0] <=> H+ [cytosol_0] + Guanosine [cytosol_0] | several | - | ACZ81_RS01570 | -
chloride (Cl-1) transport via diffusion (extracellular to periplasm) | Cl- [cytosol_0] <=> Cl- [extracellular_0] | several | - | ACZ81_RS18370 or ACZ81_RS19805 | -
formate transport via diffusion (extracellular to periplasm) | Formate [cytosol_0] => Formate [extracellular_0] | several | - | ACZ81_RS18370 or ACZ81_RS19805 or ACZ81_RS07395 | -
Octadecenoate (n-C18:1) transport via facilitated irreversible diffusion (extracellular to periplasm) | octadecenoate [cytosol_0] <=> octadecenoate [extracellular_0] | several | - | ACZ81_RS18815 | -
oligopeptide transporting ATPase | H2O [cytosol_0] + ATP [cytosol_0] + gly-asp-L [extracellular_0] => ADP [cytosol_0] + Phosphate [cytosol_0] + H+ [cytosol_0] + gly-asp-L [cytosol_0] | several | 3.6.3.23 | ACZ81_RS04680 | -
Carnitine-ABC transport | H2O [cytosol_0] + ATP [cytosol_0] + Carnitine [extracellular_0] => ADP [cytosol_0] + Phosphate [cytosol_0] + H+ [cytosol_0] + Carnitine [cytosol_0] | several | - | ACZ81_RS04245 | -
Hydrogenase (Demethylmenaquinone-8: 2 protons) (periplasm) | 2 H+ [cytosol_0] + H2 [cytosol_0] + 2-Demethylmenaquinone 8 [cytosol_0] => 2 H+ [extracellular_0] + 2-Demethylmenaquinol 8 [cytosol_0] | several | 1.18.99.1 | ACZ81_RS20260 | -
monosaccharide transporting ATPase | H2O [cytosol_0] + ATP [cytosol_0] + D-Ribose [extracellular_0] => ADP [cytosol_0] + Phosphate [cytosol_0] + H+ [cytosol_0] + D-Ribose [cytosol_0] | several | 3.6.3.17 | ACZ81_RS19790 or ACZ81_RS18580 or ACZ81_RS01555 or ACZ81_RS11870 or ACZ81_RS16645 | -
D-fructose transport via diffusion (extracellular to periplasm) | D-Fructose [cytosol_0] <=> D-Fructose [extracellular_0] | several | - | ACZ81_RS15430 | -
Dipeptide transport via ABC system (gly-pro-L) | H2O [cytosol_0] + ATP [cytosol_0] + gly-pro-L [extracellular_0] => ADP [cytosol_0] + Phosphate [cytosol_0] + H+ [cytosol_0] + gly-pro-L [cytosol_0] | several | 3.A.1.5.- | ACZ81_RS04680 | -
L fucose transport via proton symport | H+ [extracellular_0] + L-Fucose [extracellular_0] <=> H+ [cytosol_0] + L-Fucose [cytosol_0] | several | - | ACZ81_RS15425 | -
thiosulfate transport via ABC system | H2O [cytosol_0] + ATP [cytosol_0] + H2S2O3 [extracellular_0] => ADP [cytosol_0] + Phosphate [cytosol_0] + H+ [cytosol_0] + H2S2O3 [cytosol_0] | several | 3.6.3.25, 7.3.2.d | ACZ81_RS08925 | -
maltohexaose transport via ABC system (periplasm) | H2O [cytosol_0] + ATP [cytosol_0] + Maltohexaose [extracellular_0] => ADP [cytosol_0] + Phosphate [cytosol_0] + H+ [cytosol_0] + Maltohexaose [cytosol_0] | several | - | ACZ81_RS00870 | -
ethanol transport via diffusion (extracellular to periplasm) | Ethanol [cytosol_0] <=> Ethanol [extracellular_0] | several | - | ACZ81_RS18370 or ACZ81_RS19805 | -
Octadecanoate transport via facilitated irreversible diffusion (extracellular to periplasm) | ocdca [cytosol_0] <=> ocdca [extracellular_0] | several | - | ACZ81_RS18815 | -
L-serine via sodium symport (periplasm) | L-Serine [extracellular_0] + Na+ [extracellular_0] <=> L-Serine [cytosol_0] + Na+ [cytosol_0] | several | - | ACZ81_RS04150 | -
SERt2 | L-Serine [extracellular_0] + H+ [extracellular_0] <=> H+ [cytosol_0] + L-Serine [cytosol_0] | several | 2.A.42.-.- | unknown gene | -
potassium transport out via proton antiport | H+ [extracellular_0] + K+ [cytosol_0] => H+ [cytosol_0] + K+ [extracellular_0] | several | 2.A.37.-.- | ACZ81_RS07730 or ACZ81_RS03885 or ACZ81_RS04920 | -
ABC type manganese permease complex | H2O [cytosol_0] + ATP [cytosol_0] + Mn2+ [extracellular_0] => ADP [cytosol_0] + Phosphate [cytosol_0] + Mn2+ [cytosol_0] + H+ [cytosol_0] | several | 3.6.3.35, 3.A.1.15.-, 7.2.2.c | ACZ81_RS00935 or ACZ81_RS12405 | -
Dipeptide transport via ABC system (gly-glu) | H2O [cytosol_0] + ATP [cytosol_0] + gly-glu-L [extracellular_0] => ADP [cytosol_0] + Phosphate [cytosol_0] + H+ [cytosol_0] + gly-glu-L [cytosol_0] | several | - | ACZ81_RS04680 | -
L-valine transport in via proton symport | H+ [extracellular_0] + L-Valine [extracellular_0] => H+ [cytosol_0] + L-Valine [cytosol_0] | several | - | ACZ81_RS15005 | -
Hexadecenoate transport via facilitated irreversible diffusion (extracellular to periplasm) | hexadecenoate [cytosol_0] <=> hexadecenoate [extracellular_0] | several | - | ACZ81_RS18815 | -
Uracil permease | H+ [extracellular_0] + Uracil [extracellular_0] <=> H+ [cytosol_0] + Uracil [cytosol_0] | several | 2.A.40.-.- | ACZ81_RS16570 | -
ATP phosphohydrolase polar amino acid importing | H2O [cytosol_0] + ATP [cytosol_0] + L-Glutamine [extracellular_0] => ADP [cytosol_0] + Phosphate [cytosol_0] + L-Glutamine [cytosol_0] + H+ [cytosol_0] | several | 3.6.3.21, 7.4.2.1 | ACZ81_RS18465 or ACZ81_RS17855 or ACZ81_RS09020 | -
L-glutamine reversible transport via proton symport | H+ [extracellular_0] + L-Glutamine [extracellular_0] <=> L-Glutamine [cytosol_0] + H+ [cytosol_0] | several | - | unknown gene | -
Dipeptide transport via ABC system (met-ala) | H2O [cytosol_0] + ATP [cytosol_0] + met-L-ala-L [extracellular_0] => ADP [cytosol_0] + Phosphate [cytosol_0] + H+ [cytosol_0] + met-L-ala-L [cytosol_0] | several | 3.A.1.5.- | ACZ81_RS04680 | -
nonpolar amino acid transporting ATPase | H2O [cytosol_0] + ATP [cytosol_0] + L-Valine [extracellular_0] => ADP [cytosol_0] + Phosphate [cytosol_0] + H+ [cytosol_0] + L-Valine [cytosol_0] | several | 3.6.3.22 | ACZ81_RS03915 | -
Dipeptide transport via ABC system (gly-asn) | H2O [cytosol_0] + ATP [cytosol_0] + gly-asn-L [extracellular_0] => ADP [cytosol_0] + Phosphate [cytosol_0] + H+ [cytosol_0] + gly-asn-L [cytosol_0] | several | 3.A.1.5.- | ACZ81_RS04680 | -
Methanol diffusion | Methanol [extracellular_0] <=> Methanol [cytosol_0] | several | - | unknown gene | -
Potassium uptake | K+ [cytosol_0] => K+ [extracellular_0] | several | 1.A.1.-.- | ACZ81_RS18370 or ACZ81_RS19805 | -
ethanolamine transport via diffusion (extracellular) | Aminoethanol [cytosol_0] <=> Aminoethanol [extracellular_0] | several | - | ACZ81_RS18640 | -
D-mannose transport in via proton symport | H+ [extracellular_0] + D-Mannose [extracellular_0] <=> H+ [cytosol_0] + D-Mannose [cytosol_0] | several | - | ACZ81_RS19250 | -
sodium proton antiporter (H:NA is 1.5) (periplasm) | 3 H+ [extracellular_0] + 2 Na+ [cytosol_0] => 3 H+ [cytosol_0] + 2 Na+ [extracellular_0] | several | - | ACZ81_RS12555 | -
(S)-Propane-1,2-diol transport via diffusion (extracellular to periplasm) | 1,2-Propanediol [cytosol_0] <=> 1,2-Propanediol [extracellular_0] | several | - | ACZ81_RS15830 | -
cadmium (Cd+2) transport out via proton antiport (periplasm) | H+ [extracellular_0] + Cd2+ [cytosol_0] <=> H+ [cytosol_0] + Cd2+ [extracellular_0] | several | - | ACZ81_RS18540 | -
adenine transport in via proton symport | H+ [extracellular_0] + Adenine [extracellular_0] <=> H+ [cytosol_0] + Adenine [cytosol_0] | several | - | ACZ81_RS07865 or ACZ81_RS07825 | -
Reduced glutathione via ABC system (periplasm) | H2O [cytosol_0] + ATP [cytosol_0] + GSH [extracellular_0] => ADP [cytosol_0] + Phosphate [cytosol_0] + GSH [cytosol_0] + H+ [cytosol_0] | several | 7.4.2.i | ACZ81_RS14230 or ACZ81_RS14240 | -
D-alanyl-D-alanine (DalaDala) transport via ABC system (periplasm) | H2O [cytosol_0] + ATP [cytosol_0] + Ala-Ala [extracellular_0] => ADP [cytosol_0] + Phosphate [cytosol_0] + H+ [cytosol_0] + Ala-Ala [cytosol_0] | several | 3.6.3.23 | ACZ81_RS05455 or ACZ81_RS05445 or ACZ81_RS14230 or ACZ81_RS05450 or ACZ81_RS05435 | -
Chlorideproton antiport | H+ [extracellular_0] + 2 Cl- [cytosol_0] => H+ [cytosol_0] + 2 Cl- [extracellular_0] | several | - | ACZ81_RS15510 | -
Heme transport via ABC system | H2O [cytosol_0] + ATP [cytosol_0] + Heme [extracellular_0] <=> Phosphate [cytosol_0] + Heme [cytosol_0] + ADP [cytosol_0] + H+ [cytosol_0] | several | - | unknown gene | -
Pyridoxal transport | Pyridoxal [extracellular_0] <=> Pyridoxal [cytosol_0] | several | - | unknown gene | -
folate transport via proton simport | Folate [extracellular_0] + H+ [extracellular_0] <=> H+ [cytosol_0] + Folate [cytosol_0] | several | - | unknown gene | -
PHEt6 | H+ [extracellular_0] + L-Phenylalanine [extracellular_0] <=> H+ [cytosol_0] + L-Phenylalanine [cytosol_0] | several | 2.A.3.1.- | unknown gene | -
Thiamine transporter | H+ [extracellular_0] + Thiamin [extracellular_0] <=> H+ [cytosol_0] + Thiamin [cytosol_0] | several | - | unknown gene | -
HISt2 | L-Histidine [extracellular_0] + H+ [extracellular_0] <=> L-Histidine [cytosol_0] + H+ [cytosol_0] | several | - | unknown gene | -
L-asparagine transport in via proton symport | L-Asparagine [extracellular_0] + H+ [extracellular_0] <=> H+ [cytosol_0] + L-Asparagine [cytosol_0] | several | - | unknown gene | -
TYRt6 | H+ [extracellular_0] + L-Tyrosine [extracellular_0] <=> L-Tyrosine [cytosol_0] + H+ [cytosol_0] | several | 2.A.3.1.- | unknown gene | -
L-tryptophan transport in via proton symport | L-Tryptophan [extracellular_0] + H+ [extracellular_0] <=> L-Tryptophan [cytosol_0] + H+ [cytosol_0] | several | 2.A.3.1.- | unknown gene | -
riboflavin transport in via proton symport | Riboflavin [extracellular_0] + H+ [extracellular_0] <=> Riboflavin [cytosol_0] + H+ [cytosol_0] | several | - | unknown gene | -
S adenosylmethionine permease SAM3 | S-Adenosyl-L-methionine [extracellular_0] + H+ [extracellular_0] <=> S-Adenosyl-L-methionine [cytosol_0] + H+ [cytosol_0] | several | - | unknown gene | -
Pantothenate reversible transport via proton symport | H+ [extracellular_0] + PAN [extracellular_0] <=> PAN [cytosol_0] + H+ [cytosol_0] | several | - | unknown gene | -
Cob(1)alamin transport via ABC system (periplasm) | Cbl [extracellular_0] + ATP [cytosol_0] + H2O [cytosol_0] <=> ADP [cytosol_0] + H+ [cytosol_0] + Cbl [cytosol_0] + Phosphate [cytosol_0] | several | 3.6.3.33 | unknown gene | -
Nicotinate transport Plasma membrane | Niacin [extracellular_0] <=> Niacin [cytosol_0] | several | - | unknown gene | -
nitrite transport in via proton symport reversible | H+ [extracellular_0] + Nitrite [extracellular_0] <=> H+ [cytosol_0] + Nitrite [cytosol_0] | several | - | ACZ81_RS12755 | -
nitrite transport via diffusion (extracellular to periplasm) | Nitrite [cytosol_0] => Nitrite [extracellular_0] | several | - | ACZ81_RS18370 or ACZ81_RS19805 or ACZ81_RS07395 | -
Copper transporting ATPase | H2O [cytosol_0] + ATP [cytosol_0] + Cu2+ [cytosol_0] => ADP [cytosol_0] + Phosphate [cytosol_0] + Cu2+ [extracellular_0] + H+ [cytosol_0] | several | 3.6.3.-, 3.6.3.4, 3.A.3.-.- | ACZ81_RS20340 or ACZ81_RS20060 or ACZ81_RS10400 | -
copper uptake | Cu2+ [extracellular_0] <=> Cu2+ [cytosol_0] | several | - | ACZ81_RS19805 or ACZ81_RS18370 | -
Copper transport via ABC system | H2O [cytosol_0] + ATP [cytosol_0] + Cu2+ [extracellular_0] => ADP [cytosol_0] + Phosphate [cytosol_0] + Cu2+ [cytosol_0] + H+ [cytosol_0] | several | - | ACZ81_RS10400 | -
Nitrate reductase (Menaquinol-8) (periplasm) | 2 H+ [cytosol_0] + Nitrate [cytosol_0] + Menaquinol 8 [cytosol_0] => H2O [cytosol_0] + 2 H+ [extracellular_0] + Nitrite [cytosol_0] + Menaquinone 8 [cytosol_0] | several | - | ACZ81_RS03120 | -
Hydrogenase (menaquinone8: 2 protons) (periplasm) | 2 H+ [cytosol_0] + H2 [cytosol_0] + Menaquinone 8 [cytosol_0] => 2 H+ [extracellular_0] + Menaquinol 8 [cytosol_0] | several | 1.18.99.1 | ACZ81_RS20245 or ACZ81_RS20260 or ACZ81_RS03280 or ACZ81_RS20220 | -
Guanine ion-coupled transport | H+ [extracellular_0] + Guanine [extracellular_0] <=> H+ [cytosol_0] + Guanine [cytosol_0] | several | - | ACZ81_RS07865 or ACZ81_RS07825 | -
Guanine transport via diffusion (extracellular to periplasm) | Guanine [cytosol_0] => Guanine [extracellular_0] | several | - | ACZ81_RS12785 or ACZ81_RS18370 or ACZ81_RS19805 or ACZ81_RS07865 | -
Lysine/Cadaverine antiporter (periplasm) | L-Lysine [extracellular_0] + H+ [extracellular_0] + Cadaverine [cytosol_0] <=> L-Lysine [cytosol_0] + H+ [cytosol_0] + Cadaverine [extracellular_0] | several | - | ACZ81_RS16500 | -
L-lysine transport via diffusion (extracellular to periplasm) | L-Lysine [cytosol_0] <=> L-Lysine [extracellular_0] | several | - | ACZ81_RS18370 or ACZ81_RS19805 | -
L lysine transport out via proton antiport reversible | L-Lysine [cytosol_0] + H+ [extracellular_0] => L-Lysine [extracellular_0] + H+ [cytosol_0] | several | - | ACZ81_RS00690 | -
nonpolar amino acid transporting ATPase | H2O [cytosol_0] + ATP [cytosol_0] + L-Leucine [extracellular_0] => ADP [cytosol_0] + Phosphate [cytosol_0] + H+ [cytosol_0] + L-Leucine [cytosol_0] | several | 3.6.3.22 | ACZ81_RS09020 or ACZ81_RS03915 | -
L-leucine transport via diffusion (extracellular to periplasm) | L-Leucine [cytosol_0] <=> L-Leucine [extracellular_0] | several | - | ACZ81_RS18370 or ACZ81_RS19805 | -
Branched chain amino acid:H+ symporter (Leucine) | L-Leucine [extracellular_0] + H+ [extracellular_0] => H+ [cytosol_0] + L-Leucine [cytosol_0] | several | - | unknown gene | -
nickle (Ni+2) transport out via proton antiport (periplasm) | H+ [extracellular_0] + Ni2+ [cytosol_0] <=> H+ [cytosol_0] + Ni2+ [extracellular_0] | several | - | ACZ81_RS18540 | -
nickel transport via ABC system | H2O [cytosol_0] + ATP [cytosol_0] + Ni2+ [extracellular_0] => ADP [cytosol_0] + Phosphate [cytosol_0] + H+ [cytosol_0] + Ni2+ [cytosol_0] | several | 3.6.3.24, 7.2.2.i | ACZ81_RS14230 or ACZ81_RS14225 | -
nickel transport via diffusion (extracellular to periplasm) | Ni2+ [extracellular_0] => Ni2+ [cytosol_0] | several | - | ACZ81_RS19805 or ACZ81_RS18370 | -
zinc (Zn+2) transport out via proton antiport (periplasm) | Zn2+ [cytosol_0] + H+ [extracellular_0] <=> Zn2+ [extracellular_0] + H+ [cytosol_0] | several | - | ACZ81_RS18540 | -
zinc transport via ABC system | H2O [cytosol_0] + ATP [cytosol_0] + Zn2+ [extracellular_0] => ADP [cytosol_0] + Phosphate [cytosol_0] + Zn2+ [cytosol_0] + H+ [cytosol_0] | several | 3.A.1.15.-, 7.2.2.s | ACZ81_RS19410 or ACZ81_RS10270 or ACZ81_RS14225 or ACZ81_RS12405 | -
zinc (Zn+2) transport via diffusion (extracellular to periplasm) | Zn2+ [extracellular_0] => Zn2+ [cytosol_0] | several | - | ACZ81_RS19805 or ACZ81_RS18370 | -
iron (II) transport via ABC system | H2O [cytosol_0] + ATP [cytosol_0] + Fe2+ [extracellular_0] => ADP [cytosol_0] + Phosphate [cytosol_0] + H+ [cytosol_0] + Fe2+ [cytosol_0] | several | - | ACZ81_RS13100 or ACZ81_RS13455 or ACZ81_RS07280 | -
iron (II) transport via diffusion (extracellular to periplasm) | Fe2+ [cytosol_0] <=> Fe2+ [extracellular_0] | several | - | ACZ81_RS18370 or ACZ81_RS07280 or ACZ81_RS19805 or ACZ81_RS15710 | -
Transport of Fe2 plus | H+ [extracellular_0] + Fe2+ [extracellular_0] => H+ [cytosol_0] + Fe2+ [cytosol_0] | several | - | ACZ81_RS15530 | -
spermidine transport via ABC system | H2O [cytosol_0] + ATP [cytosol_0] + Spermidine [extracellular_0] => ADP [cytosol_0] + Phosphate [cytosol_0] + H+ [cytosol_0] + Spermidine [cytosol_0] | several | 3.6.3.31 | ACZ81_RS04245 or ACZ81_RS18465 or ACZ81_RS09020 or ACZ81_RS08920 | -
spermidine transport in via proton antiport | Spermidine [cytosol_0] + H+ [extracellular_0] <=> H+ [cytosol_0] + Spermidine [extracellular_0] | several | - | unknown gene | -
ATP phosphohydrolase polar amino acid importing | H2O [cytosol_0] + ATP [cytosol_0] + L-Cysteine [extracellular_0] => ADP [cytosol_0] + Phosphate [cytosol_0] + H+ [cytosol_0] + L-Cysteine [cytosol_0] | several | 3.6.3.21 | ACZ81_RS09715 or ACZ81_RS18465 | -
L-cysteine transport via diffusion (extracellular to periplasm) | L-Cysteine [cytosol_0] <=> L-Cysteine [extracellular_0] | several | - | ACZ81_RS11490 or ACZ81_RS05640 | -
L-cysteine reversible transport via proton symport | H+ [extracellular_0] + L-Cysteine [extracellular_0] => L-Cysteine [cytosol_0] + H+ [cytosol_0] | several | - | unknown gene | -
cobalt (Co+2) transport out via proton antiport (periplasm) | H+ [extracellular_0] + Co2+ [cytosol_0] <=> H+ [cytosol_0] + Co2+ [extracellular_0] | several | - | ACZ81_RS18540 | -
cobalt (Co+2) transport via diffusion (extracellular to periplasm) | Co2+ [extracellular_0] => Co2+ [cytosol_0] | several | - | ACZ81_RS15710 or ACZ81_RS18370 or ACZ81_RS19805 | -
Mg2 plus importing ATPase | H2O [cytosol_0] + ATP [cytosol_0] + Mg [extracellular_0] => ADP [cytosol_0] + Phosphate [cytosol_0] + H+ [cytosol_0] + Mg [cytosol_0] | several | 3.6.3.2, 7.2.2.m | unknown gene | -
magnesium transport in/out via permease (no H+) | Mg [cytosol_0] <=> Mg [extracellular_0] | several | 1.A.35.-.- | ACZ81_RS18370 or ACZ81_RS19805 or ACZ81_RS15710 or ACZ81_RS03705 | -
L-isoleucine transport via diffusion (extracellular to periplasm) | L-Isoleucine [cytosol_0] <=> L-Isoleucine [extracellular_0] | several | - | ACZ81_RS18370 or ACZ81_RS19805 | -
nonpolar amino acid transporting ATPase | H2O [cytosol_0] + ATP [cytosol_0] + L-Isoleucine [extracellular_0] => ADP [cytosol_0] + Phosphate [cytosol_0] + H+ [cytosol_0] + L-Isoleucine [cytosol_0] | several | 3.6.3.22 | ACZ81_RS03915 | -
Branched chain amino acid:H+ symporter (Isoleucine) | H+ [extracellular_0] + L-Isoleucine [extracellular_0] => L-Isoleucine [cytosol_0] + H+ [cytosol_0] | several | - | unknown gene | -
sulfate transporting ATPase | H2O [cytosol_0] + ATP [cytosol_0] + Sulfate [extracellular_0] => ADP [cytosol_0] + Phosphate [cytosol_0] + Sulfate [cytosol_0] + H+ [cytosol_0] | several | 3.6.3.25 | ACZ81_RS08925 | -
sulfate transport in via proton symport | Sulfate [extracellular_0] + H+ [extracellular_0] <=> Sulfate [cytosol_0] + H+ [cytosol_0] | several | 2.A.53.-.- | ACZ81_RS03105 | -
sulfate permease | Sulfate [cytosol_0] => Sulfate [extracellular_0] | several | - | ACZ81_RS05350 or ACZ81_RS19805 or ACZ81_RS18370 | -
L-threonine  via sodium symport (periplasm) | L-Threonine [extracellular_0] + Na+ [extracellular_0] <=> L-Threonine [cytosol_0] + Na+ [cytosol_0] | several | - | ACZ81_RS04150 | -
L-threonine efflux transport via proton antiport (periplasm) | H+ [extracellular_0] + L-Threonine [cytosol_0] => H+ [cytosol_0] + L-Threonine [extracellular_0] | several | - | ACZ81_RS10450 or ACZ81_RS11460 | -
THRt2 | H+ [extracellular_0] + L-Threonine [extracellular_0] <=> L-Threonine [cytosol_0] + H+ [cytosol_0] | several | - | unknown gene | -
ATP phosphohydrolase polar amino acid importing | H2O [cytosol_0] + ATP [cytosol_0] + L-Arginine [extracellular_0] => ADP [cytosol_0] + Phosphate [cytosol_0] + L-Arginine [cytosol_0] + H+ [cytosol_0] | several | 3.6.3.21, 3.A.1.3.- | ACZ81_RS09020 | -
L-arginine transport out via proton antiport (cytoplasm to periplasm) | L-Arginine [cytosol_0] + H+ [extracellular_0] <=> L-Arginine [extracellular_0] + H+ [cytosol_0] | several | - | ACZ81_RS00690 | -
ARGt2 | H+ [extracellular_0] + L-Arginine [extracellular_0] => L-Arginine [cytosol_0] + H+ [cytosol_0] | several | - | unknown gene | -

Subsystem: Transport